One subsystem of Path2Models BMID000000142773, a genome-scale metabolic model of Nostoc sp. PCC 7107: 2 reactions and 3 genes.
The model assigns no subsystems; reactions are grouped by the KEGG pathway of their KEGG reaction, so a group may be only a fragment of its pathway. Arrows are two-way because the pipeline did not curate directions.

1. dienelactone hydrolase, EC 3.1.1.45
   H2O + 3-Chloro-2-methyldienelactone <=> H(+) + 3-chloro-2-methyl-maleylacetate  (intracellular)
   Genes: Nos7107_0821 or Nos7107_1014 or Nos7107_4762

2. dienelactone hydrolase, EC 3.1.1.-, 3.1.1.45
   H2O + 2-chloro-5-methyl-dienelactone <=> H(+) + 2-chloro-5-methyl-maleylacetate  (intracellular)
   Genes: Nos7107_0821 or Nos7107_1014 or Nos7107_4762

Genes: Nos7107_0821, Nos7107_1014, Nos7107_4762

Subsystem: Toluene degradation